One subsystem of SRR9206142.asm1 (Gibbons-Lab/2021_microbiome_course_data), a genome-scale metabolic model of an organism or community that the file does not name: 7 reactions and 6 genes.
The model file names no subsystems; reactions are grouped by the subsystem or pathway that their identifiers have in BiGG, VMH, KEGG or MetaCyc, so a group may be only a fragment of its pathway.

1. Fatty acid  CoA ligase  hexadecanoate, EC 6.2.1.3
   ATP + Coenzyme A + Hexadecanoate (n-C16:0) → AMP + Palmitoyl-CoA (n-C16:0CoA) + Diphosphate  (cytosol)
   Genes: k141_1021_15 or k141_1444_2 or k141_2225_6 or k141_2225_82 or k141_318_87 or k141_64_19

2. Fatty acid  CoA ligase  hexadecenoate
   ATP + Coenzyme A + Hexadecenoate (n-C16:1) → AMP + Hexadecenoyl-CoA (n-C16:1CoA) + Diphosphate  (cytosol)
   Genes: k141_1021_15 or k141_1444_2 or k141_2225_6 or k141_2225_82 or k141_318_87 or k141_64_19

3. Fatty acid  CoA ligase  octadecanoate, EC 6.2.1.3
   ATP + Coenzyme A + Octadecanoate (n-C18:0) → AMP + Diphosphate + Stearoyl-CoA (n-C18:0CoA)  (cytosol)
   Genes: k141_1021_15 or k141_1444_2 or k141_2225_6 or k141_2225_82 or k141_318_87 or k141_64_19

4. Fatty acid  CoA ligase  octadecenoate
   ATP + Coenzyme A + Octadecenoate (n-C18:1) → AMP + Octadecenoyl-CoA (n-C18:1CoA) + Diphosphate  (cytosol)
   Genes: k141_1021_15 or k141_1444_2 or k141_2225_6 or k141_2225_82 or k141_318_87 or k141_64_19

5. Fatty-acid--CoA ligase
   ATP + Coenzyme A + Vaccenic acid → AMP + Diphosphate + Vaccenyl coenzyme A  (cytosol)
   Genes: k141_1021_15 or k141_1444_2 or k141_2225_6 or k141_318_87

6. Linoleic acid:CoA ligase (AMP-forming), EC 6.2.1.3
   ATP + Coenzyme A + Linoleic acid (all cis C18:2) n-6 → AMP + Linoleic coenzyme A + Diphosphate  (cytosol)
   Genes: k141_1021_15 or k141_1444_2 or k141_2225_6 or k141_2225_82 or k141_318_87 or k141_64_19

7. Fatty-acid--CoA ligase (octanoate), EC 6.2.1.3
   ATP + Coenzyme A + Octanoate (n-C8:0) → AMP + Octanoyl-CoA (n-C8:0CoA) + Diphosphate  (cytosol)
   Genes: k141_1021_15 or k141_1444_2 or k141_2225_6 or k141_2225_82 or k141_318_87 or k141_64_19

Subsystem: Fatty acid activation